One subsystem of KBase model GCF_000215745.1, a genome-scale metabolic model of Klebsiella aerogenes KCTC 2190: 15 reactions and 15 genes.
The model file names no subsystems; reactions are grouped by the subsystem or pathway that their identifiers have in BiGG, VMH, KEGG or MetaCyc, so a group may be only a fragment of its pathway.

- Neu5Ac <=> Pyruvate + N-Acetyl-D-mannosamine in the cytosol. N-Acetylneuraminate pyruvate-lyase (N-acetyl-D-mannosamine-forming) (EC 2.7.1.59, 4.1.3.3, 4.2.1.66), encoded by EAE_03255. KEGG R01811.
- ATP + N-Acetyl-D-mannosamine <=> ADP + H+ + N-Acetylmannosamine 6-phosphate in the cytosol. ATP:N-acyl-D-mannosamine 6-phosphotransferase (EC 2.7.1.60), encoded by EAE_03240. KEGG R02705.
- N-Acetyl-D-glucosamine 6-phosphate <=> N-Acetylmannosamine 6-phosphate in the cytosol. N-Acetyl-D-glucosamine 6-phosphate 2-epimerase (EC 5.1.3.9), encoded by EAE_03245. KEGG R02087.
- H2O + N-Acetyl-D-glucosamine 6-phosphate <=> Acetate + D-Glucosamine phosphate in the cytosol. N-Acetyl-D-glucosamine-6-phosphate amidohydrolase (EC 3.5.1.25), encoded by EAE_13985 and EAE_04145. KEGG R02059.
- H2O + D-Glucosamine phosphate => NH3 + D-fructose-6-phosphate in the cytosol. D-glucosamine-6-phosphate aminohydrolase (ketol isomerizing) (EC 3.5.99.6), encoded by EAE_13990. KEGG R00765.
- D-Glucosamine1-phosphate <=> D-Glucosamine phosphate in the cytosol. D-Glucosamine 1-phosphate 1,6-phosphomutase (EC 5.4.2.10), encoded by EAE_04315. KEGG R02060.
- NADP + UDP-MurNAc <=> NADPH + H+ + UDP-N-acetylglucosamine enolpyruvate in the cytosol. UDP-N-acetylmuramate:NADP+ oxidoreductase (EC 1.1.1.158, 1.3.1.98), encoded by EAE_08075. KEGG R03192.
- UDP-N-acetylglucosamine + Phosphoenolpyruvate <=> Phosphate + UDP-N-acetylglucosamine enolpyruvate in the cytosol. Phosphoenolpyruvate:UDP-N-acetyl-D-glucosamine 1-carboxyvinyl-transferase (EC 2.5.1.7), encoded by EAE_04380. KEGG R00660.
- H2O + Chitobiose => 2 N-Acetyl-D-glucosamine in the cytosol. chitobiose N-acetylglucosaminohydrolase (EC 3.2.1.52), encoded by EAE_09710. KEGG R00022.
- Acetyl-CoA + D-Glucosamine1-phosphate => CoA + H+ + N-Acetyl-D-glucosamine1-phosphate in the cytosol. Acetyl-CoA:D-glucosamine-1-phosphate N-acetyltransferase (EC 2.3.1.157), encoded by EAE_07155. KEGG R05332.
- UTP + N-Acetyl-D-glucosamine1-phosphate <=> PPi + UDP-N-acetylglucosamine in the cytosol. UTP:N-acetyl-alpha-D-glucosamine-1-phosphate uridylyltransferase (EC 2.7.7.23), encoded by EAE_07155. KEGG R00416.
- H2O + UDP-N-acetylglucosamine => UDP + N-Acetyl-D-mannosamine in the cytosol. UDP-N-acetyl-D-glucosamine 2-epimerase (EC 3.2.1.183, 5.1.3.14), encoded by EAE_07805 and EAE_23415. KEGG R00414.
- UDP-N-acetylglucosamine <=> UDP-N-acetyl-D-galactosamine in the cytosol. UDP-N-acetyl-D-glucosamine 4-epimerase (EC 5.1.3.2, 5.1.3.7), encoded by EAE_14300 or EAE_14300. KEGG R00418.
- UDP-N-acetylglucosamine <=> UDP-N-acetyl-D-mannosamine in the cytosol. UDP-N-acetyl-D-glucosamine 2-epimerase (EC 5.1.3.14), encoded by EAE_07805 and EAE_23415. KEGG R00420.
- H2O + 2 NAD + UDP-N-acetyl-D-mannosamine <=> 2 NADH + 3 H+ + UDP-N-acetyl-D-mannosaminouronate in the cytosol. UDP-N-acetyl-D-mannosamine:NAD+ 1-oxidoreductase (EC 1.1.1.-, 1.1.1.336), encoded by EAE_07810. KEGG R03317.

Genes: EAE_03255, EAE_07805, EAE_23415, EAE_14300, EAE_13985, EAE_04145, EAE_07810, EAE_03240, EAE_13990, EAE_03245, EAE_08075, EAE_04380, EAE_09710, EAE_07155, EAE_04315

Subsystem: Amino sugar and nucleotide sugar metabolism